2702.525 (emmamglass/bacterialvaginosis_interactions): Pyruvate metabolism
Organism: Gardnerella vaginalis
4 reactions and 4 genes.
The model file names no subsystems; reactions are grouped by the subsystem or pathway that their identifiers have in BiGG, VMH, KEGG or MetaCyc, so a group may be only a fragment of its pathway.
Gene identifiers with a prefix, such as gvg:HMPREF0421_20976, appear to be sequence matches in KEGG and can belong to other species.

- NTP + Pyruvate <=> NDP + Phosphoenolpyruvate + H+ in the cytosol. NTP:pyruvate O2-phosphotransferase (EC 2.7.1.40), encoded by gvg:HMPREF0421_20976.
- H2O + CO2 + Phosphoenolpyruvate <=> Phosphate + Oxaloacetate + H+ in the cytosol. Phosphoenolpyruvate Carboxylase (EC 4.1.1.31), encoded by gvh:HMPREF9231_0029.
- CoA + Pyruvate <=> Acetyl-CoA + Formate in the cytosol. Pyruvate Formate Lyase (EC 2.3.1.54), encoded by gvg:HMPREF0421_20633.
- (R)-S-Lactoylglutathione + H2O <=> D-Lactate + GSH + H+ in the cytosol. Glyoxalase Ii (EC 3.1.2.6), encoded by hde:HDEF_2129.